Arginine and proline metabolism in Methylocystis bryophila
Subsystem of mbry_drift_model_from_modelseed (xinlia/BuildGEM), a genome-scale metabolic model of Methylocystis bryophila. It holds 20 reactions and 23 genes.
The model file names no subsystems; reactions are grouped by the subsystem or pathway that their identifiers have in BiGG, VMH, KEGG or MetaCyc, so a group may be only a fragment of its pathway.

1. Proline dehydrogenase, EC 1.5.99.8
   FAD + L-Proline <-> FADH2 + 1-Pyrroline-5-carboxylate  (cytosol)
   Genes: BDV40154.1

2. L-Proline:NADP+ 5-oxidoreductase, EC 1.5.1.2
   NADP + L-Proline <-> NADPH + 2 H+ + 1-Pyrroline-5-carboxylate  (cytosol)
   Genes: BDV39531.1

3. L-Proline:NAD+ 5-oxidoreductase, EC 1.5.1.2
   NAD + L-Proline <-> NADH + 2 H+ + 1-Pyrroline-5-carboxylate  (cytosol)
   Genes: BDV39531.1

4. N2-Acetyl-L-ornithine:2-oxoglutarate aminotransferase, EC 2.6.1.11
   2-Oxoglutarate + N-Acetylornithine <-> L-Glutamate + 2-Acetamido-5-oxopentanoate  (cytosol)
   Genes: BDV37811.1

5. ATP:L-glutamate 5-phosphotransferase, EC 2.7.2.11
   ATP + L-Glutamate -> ADP + L-Glutamyl 5-phosphate  (cytosol)
   Genes: BDV40183.1

6. L-glutamate-5-semialdehyde:NADP+ 5-oxidoreductase (phosphorylating), EC 1.2.1.41
   NADPH + H+ + L-Glutamyl 5-phosphate -> NADP + Phosphate + L-Glutamate5-semialdehyde  (cytosol)
   Genes: BDV40268.1

7. L-Ornithine:2-oxo-acid aminotransferase, EC 2.6.1.13
   2-Oxoglutarate + Ornithine <-> L-Glutamate + L-Glutamate5-semialdehyde  (cytosol)
   Genes: BDV37161.1

8. Acetyl-CoA:L-glutamate N-acetyltransferase, EC 2.3.1.1
   Acetyl-CoA + L-Glutamate -> CoA + H+ + N-Acetyl-L-glutamate  (cytosol)
   Genes: BDV39934.1 or BDV39111.1 or BDV37737.1 or BDV40564.1 or BDV37673.1

9. N2-Acetyl-L-ornithine:L-glutamate N-acetyltransferase, EC 2.3.1.35
   L-Glutamate + N-Acetylornithine <-> Ornithine + N-Acetyl-L-glutamate  (cytosol)
   Genes: BDV39934.1

10. L-ornithine carboxy-lyase (putrescine-forming), EC 4.1.1.17
   Ornithine + H+ -> CO2 + Putrescine  (cytosol)
   Genes: BDV40948.1 or BDV37738.1

11. N2-Acetyl-L-ornithine amidohydrolase, EC 3.5.1.14, 3.5.1.16
   H2O + N-Acetylornithine <-> Acetate + Ornithine  (cytosol)
   Genes: BDV37212.1

12. N-acetyl-L-citrulline amidohydrolase, EC 3.5.1.16
   H2O + N-Acetyl-L-citrulline <-> Acetate + Citrulline  (cytosol)
   Genes: BDV37212.1

13. Carbamoyl-phosphate:L-ornithine carbamoyltransferase, EC 2.1.3.3
   Ornithine + Carbamoylphosphate -> Phosphate + H+ + Citrulline  (cytosol)
   Genes: BDV37812.1

14. ATP:N-acetyl-L-glutamate 5-phosphotransferase, EC 2.7.2.8
   ATP + N-Acetyl-L-glutamate <-> ADP + n-acetylglutamyl-phosphate  (cytosol)
   Genes: BDV37367.1 or BDV38102.1

15. N-acetyl-L-glutamate-5-semialdehyde:NADP+ 5-oxidoreductase (phosphrylating), EC 1.2.1.38
   NADPH + H+ + n-acetylglutamyl-phosphate -> NADP + Phosphate + 2-Acetamido-5-oxopentanoate  (cytosol)
   Genes: BDV38439.1

16. L-Glutamate 5-semialdehyde:NAD+ oxidoreductase, EC 1.2.1.88, 1.5.1.12
   H2O + NAD + L-Glutamate5-semialdehyde -> NADH + L-Glutamate + 2 H+  (cytosol)
   Genes: BDV40154.1

17. L-glutamate 5-semialdehyde dehydratase (spontaneous)
   L-Glutamate5-semialdehyde -> H2O + H+ + 1-Pyrroline-5-carboxylate  (cytosol)

18. 4-Aminobutyraldehyde:NAD+ oxidoreductase, EC 1.2.1.3
   H2O + NADP + 4-Aminobutanal -> NADPH + 2 H+ + GABA  (cytosol)
   Genes: BDV38013.1 or BDV39894.1 or BDV36761.1

19. 4-aminobutanal:NAD+ 1-oxidoreductase, EC 1.2.1.-, 1.2.1.19, 1.2.1.3
   H2O + NAD + 4-Aminobutanal -> NADH + 2 H+ + GABA  (cytosol)
   Genes: BDV38013.1 or BDV39894.1 or BDV36761.1

20. Urea-1-carboxylate amidohydrolase, EC 3.5.1.54
   H2O + 3 H+ + Allophanate -> 2 CO2 + 2 NH3  (cytosol)
   Genes: BDV36754.1 and BDV36753.1